Cardiolipin Biosynthesis CL(22:5(7Z,10Z,13Z,16Z,19Z)/18:1(9Z)/22:5(7Z,10Z,13Z,16Z,19Z)/22:5(7Z,10Z,13Z,16Z,19Z)) (SMP0095564, PW096585)

Organism: Rattus norvegicus
Category: Metabolic

Summary:
Cardiolipin (CL) is an important component of the inner mitochondrial membrane where it constitutes about 20% of the total lipid composition. It is essential for the optimal function of numerous enzymes that are involved in mitochondrial energy metabolism (Wikipedia). Cardiolipin biosynthesis occurs mainly in the mitochondria, but there also exists an alternative synthesis route for CDP-diacylglycerol that takes place in the endoplasmic reticulum. This second route may supplement this pathway. All membrane-localized enzymes are coloured dark green in the image. First, dihydroxyacetone phosphate (or glycerone phosphate) from glycolysis is used by the cytosolic enzyme glycerol-3-phosphate dehydrogenase [NAD(+)] to synthesize sn-glycerol 3-phosphate. Second, the mitochondrial outer membrane enzyme glycerol-3-phosphate acyltransferase esterifies an acyl-group to the sn-1 position of sn-glycerol 3-phosphate to form 1-acyl-sn-glycerol 3-phosphate (lysophosphatidic acid or LPA). Third, the enzyme 1-acyl-sn-glycerol-3-phosphate acyltransferase converts LPA into phosphatidic acid (PA or 1,2-diacyl-sn-glycerol 3-phosphate) by esterifying an acyl-group to the sn-2 position of the glycerol backbone. PA is then transferred to the inner mitochondrial membrane to continue cardiolipin synthesis. Fourth, magnesium-dependent phosphatidate cytidylyltransferase catalyzes the conversion of PA into CDP-diacylglycerol. Fifth, CDP-diacylglycerol--glycerol-3-phosphate 3-phosphatidyltransferase synthesizes phosphatidylglycerophosphate (PGP). Sixth, phosphatidylglycerophosphatase and protein-tyrosine phosphatase dephosphorylates PGP to form phosphatidylglycerol (PG). Last, cardiolipin synthase catalyzes the synthesis of cardiolipin by transferring a phosphatidyl group from a second CDP-diacylglycerol to PG. It requires a divalent metal cation cofactor.

Reactions and transport:
1. NADH + Dihydroxyacetone phosphate + Hydrogen Ion => NAD + Glycerol 3-phosphate; catalysed by Glycerol-3-phosphate dehydrogenase [NAD(+)], cytoplasmic (Gpd1l)
2. Clupanodonoyl-CoA + Glycerol 3-phosphate => Coenzyme A + LPA(22:5(7Z,10Z,13Z,16Z,19Z)/0:0); catalysed by Glycerol-3-phosphate acyltransferase 2, mitochondrial (Gpat2)
3. Oleoyl-CoA + LPA(22:5(7Z,10Z,13Z,16Z,19Z)/0:0) => Coenzyme A + PA(22:5(7Z,10Z,13Z,16Z,19Z)/18:1(9Z)); catalysed by 1-acylglycerol-3-phosphate O-acyltransferase 1
4. Transport: PA(22:5(7Z,10Z,13Z,16Z,19Z)/18:1(9Z)) [Mitochondrial Outer Membrane] => PA(22:5(7Z,10Z,13Z,16Z,19Z)/18:1(9Z)) [Mitochondrial Inner Membrane]
5. PA(22:5(7Z,10Z,13Z,16Z,19Z)/18:1(9Z)) + Cytidine triphosphate => CDP-DG(22:5(7Z,10Z,13Z,16Z,19Z)/18:1(9Z)) + Pyrophosphate; catalysed by Phosphatidate cytidylyltransferase (Cds2); EC 2.7.7.41
6. CDP-DG(22:5(7Z,10Z,13Z,16Z,19Z)/18:1(9Z)) + Glycerol 3-phosphate => Cytidine monophosphate + PGP(22:5(7Z,10Z,13Z,16Z,19Z)/18:1(9Z)); catalysed by CDP-diacylglycerol--glycerol-3-phosphate 3-phosphatidyltransferase (Pgs1); EC 2.7.8.5
7. Water + PGP(22:5(7Z,10Z,13Z,16Z,19Z)/18:1(9Z)) => PG(22:5(7Z,10Z,13Z,16Z,19Z)/18:1(9Z)) + Phosphate; catalysed by Phosphatidylglycerophosphatase and protein-tyrosine phosphatase 1 (Ptpmt1)
8. CDP-DG(22:5(7Z,10Z,13Z,16Z,19Z)/22:5(7Z,10Z,13Z,16Z,19Z)) + PG(22:5(7Z,10Z,13Z,16Z,19Z)/18:1(9Z)) => Cytidine monophosphate + CL(22:5(7Z,10Z,13Z,16Z,19Z)/18:1(9Z)/22:5(7Z,10Z,13Z,16Z,19Z)/22:5(7Z,10Z,13Z,16Z,19Z)); catalysed by Cardiolipin synthase (CMP-forming) (Crls1)

Linked pathways:
Glycolysis via Dihydroxyacetone phosphate

Proteins:
Phosphatidate cytidylyltransferase (Cds2, G3V8W2); Phosphatidylglycerophosphatase and protein-tyrosine phosphatase 1 (Ptpmt1, G3V7B6); CDP-diacylglycerol--glycerol-3-phosphate 3-phosphatidyltransferase (Pgs1, D4A5W8); Cardiolipin synthase (CMP-forming) (Crls1, Q5U2V5); Glycerol-3-phosphate dehydrogenase [NAD(+)] (Gpd1l, D3ZAP9); Glycerol-3-phosphate acyltransferase 2, mitochondrial (Gpat2, D3ZI76); 1-acylglycerol-3-phosphate O-acyltransferase 1

Metabolites:
CDP-DG(22:5(7Z,10Z,13Z,16Z,19Z)/18:1(9Z)); CDP-DG(22:5(7Z,10Z,13Z,16Z,19Z)/22:5(7Z,10Z,13Z,16Z,19Z)); CL(22:5(7Z,10Z,13Z,16Z,19Z)/18:1(9Z)/22:5(7Z,10Z,13Z,16Z,19Z)/22:5(7Z,10Z,13Z,16Z,19Z)); Clupanodonoyl-CoA; Coenzyme A; Cytidine monophosphate; Cytidine triphosphate; Dihydroxyacetone phosphate; Glycerol 3-phosphate; Hydrogen Ion; LPA(22:5(7Z,10Z,13Z,16Z,19Z)/0:0); NAD; NADH; Oleoyl-CoA; PA(22:5(7Z,10Z,13Z,16Z,19Z)/18:1(9Z)); PG(22:5(7Z,10Z,13Z,16Z,19Z)/18:1(9Z)); PGP(22:5(7Z,10Z,13Z,16Z,19Z)/18:1(9Z)); Phosphate; Pyrophosphate; Water